Path2Models BMID000000142674: D-Alanine metabolism
Organism: Acinetobacter baumannii TYTH-1
2 reactions and 3 genes.
The model assigns no subsystems; reactions are grouped by the KEGG pathway of their KEGG reaction, so a group may be only a fragment of its pathway. Arrows are two-way because the pipeline did not curate directions.

1. D-alanine:D-alanine ligase (ADP-forming) (MNXR614_i), EC 6.3.2.4
   H(+) + D-alanyl-D-alanine + ADP + phosphate ⇌ 2 D-alanine zwitterion + ATP  (intracellular)
   Genes: M3Q_71

2. alanine racemase (MNXR626_i), EC 5.1.1.1
   D-alanine zwitterion ⇌ L-alanine zwitterion  (intracellular)
   Genes: M3Q_2625 or M3Q_330